Terpenoid backbone biosynthesis - Helicobacter pylori oki102
KEGG pathway hpyb00900
Organism: Helicobacter pylori oki102 (Prokaryotes > Bacteria > Campylobacterota > Helicobacter)
Projected from a reference pathway through KEGG orthologs, so not all of it need apply to this organism.
Class: Metabolism > Metabolism of terpenoids and polyketides

Terpenoids, also known as isoprenoids, are a large class of natural products consisting of isoprene (C5) units. There are two biosynthetic pathways, the mevalonate pathway and the non-mevalonate pathway or the MEP/DOXP pathway, for the terpenoid building blocks: isopentenyl diphosphate (IPP) and dimethylallyl diphosphate (DMAPP). The action of prenyltransferases then generates higher-order building blocks: geranyl diphosphate (GPP), farsenyl diphosphate (FPP), and geranylgeranyl diphosphate (GGPP), which are the precursors of monoterpenoids (C10), sesquiterpenoids (C15), and diterpenoids (C20), respectively. Condensation of these building blocks gives rise to the precursors of sterols (C30) and carotenoids (C40). The MEP/DOXP pathway is absent in higher animals and fungi, but in green plants the MEP/DOXP and mevalonate pathways co-exist in separate cellular compartments. The MEP/DOXP pathway, operating in the plastids, is responsible for the formation of essential oil monoterpenes and linalyl acetate, some sesquiterpenes, diterpenes, and carotenoids and phytol. The mevalonate pathway, operating in the cytosol, gives rise to triterpenes, sterols, and most sesquiterpenes.

C5 isoprenoid biosynthesis, non-mevalonate pathway (module M00096, partly present)
1. D-Glyceraldehyde 3-phosphate + Pyruvate <=> 1-Deoxy-D-xylulose 5-phosphate. Pyruvate + D-Glyceraldehyde 3-phosphate <=> 1-Deoxy-D-xylulose 5-phosphate + CO2 (R05636, EC 2.2.1.7). Catalysed by 1-deoxy-D-xylulose-5-phosphate synthase: HPOKI102_02050.
2. 1-Deoxy-D-xylulose 5-phosphate => 2-C-Methyl-D-erythritol 4-phosphate. 2-C-Methyl-D-erythritol 4-phosphate + NADP+ <=> 1-Deoxy-D-xylulose 5-phosphate + NADPH + H+ (R05688, EC 1.1.1.267). Catalysed by 1-deoxy-D-xylulose-5-phosphate reductoisomerase: HPOKI102_01390.
3. 2-C-Methyl-D-erythritol 4-phosphate => 4-(Cytidine 5'-diphospho)-2-C-methyl-D-erythritol. 2-C-Methyl-D-erythritol 4-phosphate + CTP <=> 4-(Cytidine 5'-diphospho)-2-C-methyl-D-erythritol + Diphosphate (R05633, EC 2.7.7.60). Catalysed by 2-C-methyl-D-erythritol 4-phosphate cytidylyltransferase / 2-C-methyl-D-erythritol 2,4-cyclodiphosphate synthase: HPOKI102_02445.
4. 4-(Cytidine 5'-diphospho)-2-C-methyl-D-erythritol => 2-Phospho-4-(cytidine 5'-diphospho)-2-C-methyl-D-erythritol. 4-(Cytidine 5'-diphospho)-2-C-methyl-D-erythritol + ATP <=> 2-Phospho-4-(cytidine 5'-diphospho)-2-C-methyl-D-erythritol + ADP (R05634, EC 2.7.1.148). Catalysed by 4-diphosphocytidyl-2-C-methyl-D-erythritol kinase: HPOKI102_07285.
5. 2-Phospho-4-(cytidine 5'-diphospho)-2-C-methyl-D-erythritol => 2-C-Methyl-D-erythritol 2,4-cyclodiphosphate. 2-Phospho-4-(cytidine 5'-diphospho)-2-C-methyl-D-erythritol <=> 2-C-Methyl-D-erythritol 2,4-cyclodiphosphate + CMP (R05637, EC 4.6.1.12). Catalysed by 2-C-methyl-D-erythritol 4-phosphate cytidylyltransferase / 2-C-methyl-D-erythritol 2,4-cyclodiphosphate synthase: HPOKI102_02445.
6. 2-C-Methyl-D-erythritol 2,4-cyclodiphosphate => 1-Hydroxy-2-methyl-2-butenyl 4-diphosphate. 2-C-Methyl-D-erythritol 2,4-cyclodiphosphate + 2 Reduced ferredoxin <=> 1-Hydroxy-2-methyl-2-butenyl 4-diphosphate + H2O + 2 Oxidized ferredoxin (R08689, EC 1.17.7.1). Catalysed by (E)-4-hydroxy-3-methylbut-2-enyl-diphosphate synthase: HPOKI102_03890. Alternatively: 1-Hydroxy-2-methyl-2-butenyl 4-diphosphate + H2O + Oxidized flavodoxin <=> 2-C-Methyl-D-erythritol 2,4-cyclodiphosphate + Reduced flavodoxin (R10859, EC 1.17.7.3). Catalysed by (E)-4-hydroxy-3-methylbut-2-enyl-diphosphate synthase: HPOKI102_03890.
7. 1-Hydroxy-2-methyl-2-butenyl 4-diphosphate => Isopentenyl diphosphate. 1-Hydroxy-2-methyl-2-butenyl 4-diphosphate + 2 Reduced ferredoxin + 2 H+ <=> Isopentenyl diphosphate + 2 Oxidized ferredoxin + H2O (R05884, EC 1.17.7.4). Catalysed by 4-hydroxy-3-methylbut-2-en-1-yl diphosphate reductase: HPOKI102_05535.
8. Isopentenyl diphosphate <=> Dimethylallyl diphosphate. Reaction R01123. No gene is listed for this step.

C10-C20 isoprenoid biosynthesis, bacteria (module M00364, partly present)
1. Dimethylallyl diphosphate + Isopentenyl diphosphate => Geranyl diphosphate. Dimethylallyl diphosphate + Isopentenyl diphosphate <=> Diphosphate + Geranyl diphosphate (R01658, EC 2.5.1.1). Catalysed by farnesyl diphosphate synthase: HPOKI102_04855.
2. Geranyl diphosphate + Isopentenyl diphosphate => trans,trans-Farnesyl diphosphate. Geranyl diphosphate + Isopentenyl diphosphate <=> Diphosphate + trans,trans-Farnesyl diphosphate (R02003, EC 2.5.1.10). Catalysed by farnesyl diphosphate synthase: HPOKI102_04855.
3. trans,trans-Farnesyl diphosphate + Isopentenyl diphosphate => Geranylgeranyl diphosphate. Reaction R02061. No gene is listed for this step.

Further reactions
* Acetyl-CoA <=> Acetoacetyl-CoA. 2 Acetyl-CoA <=> CoA + Acetoacetyl-CoA (R00238, EC 2.3.1.9). Catalysed by acetyl-CoA C-acetyltransferase: HPOKI102_03580.
* trans-Anhydromevalonate 5-phosphate => Isopentenyl phosphate. trans-Anhydromevalonate 5-phosphate <=> Isopentenyl phosphate + CO2 (R12895, EC 4.1.1.126). Catalysed by flavin prenyltransferase: HPOKI102_07460.
* 1-Hydroxy-2-methyl-2-butenyl 4-diphosphate => Dimethylallyl diphosphate. Dimethylallyl diphosphate + 2 Oxidized ferredoxin + H2O <=> 1-Hydroxy-2-methyl-2-butenyl 4-diphosphate + 2 Reduced ferredoxin + 2 H+ (R08210, EC 1.17.7.4). Catalysed by 4-hydroxy-3-methylbut-2-en-1-yl diphosphate reductase: HPOKI102_05535.
* trans,trans-Farnesyl diphosphate => di-trans,poly-cis-Undecaprenyl diphosphate. trans,trans-Farnesyl diphosphate + 8 Isopentenyl diphosphate <=> di-trans,poly-cis-Undecaprenyl diphosphate + 8 Diphosphate (R06447, EC 2.5.1.31). Catalysed by undecaprenyl diphosphate synthase: HPOKI102_06480.
* trans,trans-Farnesyl diphosphate => all-trans-Octaprenyl diphosphate. trans,trans-Farnesyl diphosphate + 5 Isopentenyl diphosphate <=> all-trans-Octaprenyl diphosphate + 5 Diphosphate (R09248, EC 2.5.1.90). Catalysed by octaprenyl-diphosphate synthase: HPOKI102_01505.

Compounds on the reference map, across all species
Pyruvate; Acetyl-CoA; D-Glyceraldehyde 3-phosphate; Isopentenyl diphosphate; Dimethylallyl diphosphate; Acetoacetyl-CoA; Geranyl diphosphate; Geranylgeranyl diphosphate; (S)-3-Hydroxy-3-methylglutaryl-CoA; (R)-Mevalonate; trans,trans-Farnesyl diphosphate; (R)-5-Phosphomevalonate; (2E,6E)-Farnesol; (R)-5-Diphosphomevalonate; all-trans-Hexaprenyl diphosphate; cis-1,4-Polyisoprene; 2-trans,6-trans-Farnesal; all-trans-Nonaprenyl diphosphate; all-trans-Octaprenyl diphosphate; all-trans-Heptaprenyl diphosphate; Protein C-terminal S-farnesyl-L-cysteine; di-trans,poly-cis-Undecaprenyl diphosphate; Protein C-terminal S-farnesyl-L-cysteine methyl ester; Phytyl diphosphate; ditrans,polycis-Polyprenyl diphosphate; Polyprenol; 2-C-Methyl-D-erythritol 4-phosphate; 4-(Cytidine 5'-diphospho)-2-C-methyl-D-erythritol; 2-Phospho-4-(cytidine 5'-diphospho)-2-C-methyl-D-erythritol; 1-Deoxy-D-xylulose 5-phosphate; 2-C-Methyl-D-erythritol 2,4-cyclodiphosphate; 1-Hydroxy-2-methyl-2-butenyl 4-diphosphate; Isoprene; 2-cis,6-trans-Farnesyl diphosphate; all-trans-Decaprenyl diphosphate; trans,octacis-Decaprenyl diphosphate; Farnesylcysteine; 2-cis,6-cis-Farnesyl diphosphate; tritrans,heptacis-Undecaprenyl diphosphate; trans,polycis-Polyprenyl diphosphate; S-Farnesyl protein; trans,trans-Farnesyl phosphate; Isopentenyl phosphate; (R)-Mevalonate 3-phosphate; (R)-Mevalonate 3,5-bisphosphate; trans-Anhydromevalonate 5-phosphate

Related pathways
* Glycolysis / Gluconeogenesis; Ubiquinone and other terpenoid-quinone biosynthesis; Cysteine and methionine metabolism
